Leukotriene metabolism in Homo sapiens
Subsystem of mitomodels (opencobra/cobratoolbox), a genome-scale metabolic model of Homo sapiens. It holds 10 reactions and 42 genes.

1. Carbonyl Reductase (NADPH) (HMR_1102), EC 1.1.1.184
   Nicotinamide Adenine Dinucleotide Phosphate + Leukotriene B4 -> Proton + Nicotinamide Adenine Dinucleotide Phosphate - Reduced + 12-Oxo-Leukotriene B4  (mitochondrion)
   Genes: DHRS4 or CBR1 or CBR3
   Evidence: PMID 7929234, 1326548

2. Leukotriene-B4 20-Monooxygenase (HMR_1127), EC 1.14.13.30
   Oxygen + Proton + Nicotinamide Adenine Dinucleotide Phosphate - Reduced + Leukotriene B4 -> Water + Nicotinamide Adenine Dinucleotide Phosphate + W-Hydroxyl Leukotriene B4  (mitochondrion)
   Genes: CYP4F11 or CYP4F22 or CYP4F2 or CYP4F8 or CYP4F3
   Evidence: PMID 9694844

3. HMR_1150
   Proton + Nicotinamide Adenine Dinucleotide Phosphate - Reduced + 5-Oxo-6-Trans-Leukotriene B4 <-> Nicotinamide Adenine Dinucleotide Phosphate + 6,7-Dihydro-5-Oxo-Leukotriene B4  (mitochondrion)
   Genes: CYP3A43 or CYP2D6 or CYP3A5 or CYP2C18 or CYP2E1 or CYP2J2 or CYP19A1 or CYP1B1 or CYP2C9 or CYP2C8 or CYP1A1 or CYP1A2 or CYP4B1 or CYP2U1 or CYP3A4 or CYP3A7 or CYP2S1 or CYP4F11 or CYP4Z1 or CYP4F12 or CYP4X1 or CYP4F8 or CYP2B6 or CYP2F1 or CYP2A13 or CYP2A7 or CYP2A6
   Evidence: PMID 1326548, 7929234

4. Unspecific Monooxygenase (HMR_1154), EC 1.14.14.1
   Proton + Nicotinamide Adenine Dinucleotide Phosphate - Reduced + 6,7-Dihydro-5-Oxo-Leukotriene B4 <-> Nicotinamide Adenine Dinucleotide Phosphate + 6,7-Dihydro-Leukotriene B4  (mitochondrion)
   Genes: CYP3A43 or CYP2D6 or CYP3A5 or CYP2C18 or CYP2E1 or CYP2J2 or CYP19A1 or CYP1B1 or CYP2C9 or CYP2C8 or CYP1A1 or CYP1A2 or CYP4B1 or CYP2U1 or CYP3A4 or CYP3A7 or CYP2C19 or CYP2S1 or CYP4F11 or CYP4Z1 or CYP4F12 or CYP4X1 or CYP4F8 or CYP2B6 or CYP2F1 or CYP2A13 or CYP2A7 or CYP2A6
   Evidence: PMID 9694844

5. Long-Chain-Fatty-Acid Coenzyme A Ligase (HMR_1158), EC 6.2.1.3
   Coenzyme A + Adenosine Triphosphate + 6,7-Dihydro-5-Oxo-Leukotriene B4 -> Adenosine Monophosphate + Diphosphate + 5-Oxo-12(R)-Hydroxy-Eicosa-8E,10E,14Z-Trienoyl Coenzyme A  (mitochondrion)
   Genes: ACSL4 or ACSBG1 or ACSL3 or ACSBG2 or SLC27A2 or ACSL1 or ACSL6 or ACSL5
   Evidence: PMID 9784915

6. HMR_1198
   Nicotinamide Adenine Dinucleotide Phosphate + 6,7-Dihydro-12-Epi-Leukotriene B4 <-> Proton + Nicotinamide Adenine Dinucleotide Phosphate - Reduced + 6,7-Dihydro-5-Oxo-12-Epi-Leukotriene B  (mitochondrion)

7. Carbonyl Reductase (NADPH) (HMR_1232), EC 1.1.1.184
   Proton + Nicotinamide Adenine Dinucleotide Phosphate - Reduced + 10,11-Dihydro-12-Oxo-Ltb4 -> Nicotinamide Adenine Dinucleotide Phosphate + 10,11-Dihydro-Leukotriene B4  (mitochondrion)
   Genes: DHRS4 or CBR1 or CBR3
   Evidence: PMID 9862787, 8244977

8. Long-Chain-Fatty-Acid Coenzyme A Ligase (HMR_1264), EC 6.2.1.3
   Coenzyme A + Adenosine Triphosphate + 10,11-Dihydro-Leukotriene B4 -> Adenosine Monophosphate + Diphosphate + 10,11-Dihydro-Ltb4 Coenzyme A  (mitochondrion)
   Genes: ACSL4 or ACSBG1 or ACSL3 or ACSBG2 or SLC27A2 or ACSL1 or ACSL6 or ACSL5
   Evidence: PMID 9784915

9. HMR_1247, EC 6.2.1.3
   Water + Nicotinamide Adenine Dinucleotide + Coenzyme A + Flavin Adenine Dinucleotide Oxidized + W-Carboxy Leukotriene B4 -> Proton + Nicotinamide Adenine Dinucleotide - Reduced + Acetyl Coenzyme A + Flavin Adenine Dinucleotide Reduced + 18-Carboxy Dinor Leukotriene B4  (mitochondrion)
   Evidence: PMID 9784915

10. Carbonyl Reductase (NADPH) (HMR_1147), EC 1.1.1.184
   Proton + Nicotinamide Adenine Dinucleotide Phosphate - Reduced + 5-Oxo-6-Trans-Leukotriene B4 <-> Nicotinamide Adenine Dinucleotide Phosphate + 6-Trans-Leukotriene B4 (5S,12R-Dihydroxy-6E,8E,10E,14Z-Eicosatetraenoic Acid)  (mitochondrion)
   Genes: DHRS4 or CBR1 or CBR3
   Evidence: PMID 9694844